Galactose metabolism in Peptoniphilus obesi ph1
Subsystem of 1118062.3 (emmamglass/ProbioticsAndWomensHealth), a genome-scale metabolic model of Peptoniphilus obesi ph1. It holds 4 reactions and 1 gene.
The model file names no subsystems; reactions are grouped by the subsystem or pathway that their identifiers have in BiGG, VMH, KEGG or MetaCyc, so a group may be only a fragment of its pathway.
Gene identifiers with a prefix, such as ped:ING2D1G_0559, appear to be sequence matches in KEGG and can belong to other species.

1. CTP:D-Tagatose 6-phosphate 1-phosphotransferase (rxn32803_c), EC 2.7.1.11
   D-Tagatose 6-phosphate + CTP <=> CDP + D-Tagatose 1,6-biphosphate + H+  (cytosol)
   Genes: ped:ING2D1G_0559

2. ITP:D-Tagatose 6-phosphate 1-phosphotransferase (rxn32571_c), EC 2.7.1.11
   ITP + D-Tagatose 6-phosphate <=> IDP + H+ + D-Tagatose 1,6-biphosphate  (cytosol)
   Genes: ped:ING2D1G_0559

3. UTP:D-Tagatose 6-phosphate 1-phosphotransferase (rxn32492_c), EC 2.7.1.11
   UTP + D-Tagatose 6-phosphate <=> UDP + H+ + D-Tagatose 1,6-biphosphate  (cytosol)
   Genes: ped:ING2D1G_0559

4. ATP:D-tagatose-6-phosphate 1-phosphotransferase (rxn33087_c), EC 2.7.1.11, 2.7.1.144, 2.7.1.56
   ATP + D-Tagatose 6-phosphate <=> ADP + H+ + D-Tagatose 1,6-biphosphate  (cytosol)
   Genes: ped:ING2D1G_0559